Glycerophospholipid Metabolism in Escherichia coli (part 1 of 2)
Subsystem of Escherichia coli (SysBioChalmers/MESBcourse), a genome-scale metabolic model of Escherichia coli. It holds 246 reactions and 24 genes.

1. acyl-(acyl carrier protein):phosphate acyltransferase (C12:0)
   Dodecanoyl-ACP (n-C12:0ACP) + H+ + Phosphate => acyl carrier protein + Dodecanoly-phosphate (n-C12:0)  (cytoplasm)
   Genes: ECD_01090 and ECD_01086

2. acyl-phosphate:glycerol-3-phosphate acyltransferase (C12:0)
   Dodecanoly-phosphate (n-C12:0) + Glycerol 3-phosphate => 1-dodecanoyl-sn-glycerol 3-phosphate + H+ + Phosphate  (cytoplasm)
   Genes: ECD_02929

3. 1-tetradecanoyl-sn-glycerol 3-phosphate O-acyltransferase (n-C12:0), EC 2.3.1.51
   1-dodecanoyl-sn-glycerol 3-phosphate + Dodecanoyl-ACP (n-C12:0ACP) => acyl carrier protein + 1,2-didodecanoyl-sn-glycerol 3-phosphate  (cytoplasm)
   Genes: ECD_02890

4. CDP-diacylglycerol synthetase (n-C12:0), EC 2.7.7.41
   CTP + H+ + 1,2-didodecanoyl-sn-glycerol 3-phosphate => CDP-1,2-didodecanoylglycerol + Diphosphate  (cytoplasm)
   Genes: ECD_00173

5. CDP-Diacylglycerol pyrophostatase (n-C12:0), EC 3.6.1.26
   CDP-1,2-didodecanoylglycerol + H2O => CMP + 2 H+ + 1,2-didodecanoyl-sn-glycerol 3-phosphate  (cytoplasm)
   Genes: ECD_03803

6. Phosphatidate phosphatase (n-C12:0)
   H2O + 1,2-didodecanoyl-sn-glycerol 3-phosphate => 1,2-Diacyl-sn-glycerol (didodecanoyl, n-C12:0) + Phosphate  (cytoplasm)
   Genes: ECD_01255

7. diacylglycerol kinase (n-C12:0)
   1,2-Diacyl-sn-glycerol (didodecanoyl, n-C12:0) + ATP => ADP + H+ + 1,2-didodecanoyl-sn-glycerol 3-phosphate  (cytoplasm)
   Genes: ECD_03914

8. Phosphatidylglycerol synthase (n-C12:0), EC 2.7.8.5
   CDP-1,2-didodecanoylglycerol + Glycerol 3-phosphate => CMP + H+ + Phosphatidylglycerophosphate (didodecanoyl, n-C12:0)  (cytoplasm)
   Genes: ECD_01877

9. phosphatidylglycerol phosphate phosphatase (n-C14:0), EC 3.1.3.27
   H2O + Phosphatidylglycerophosphate (didodecanoyl, n-C12:0) => Phosphatidylglycerol (didodecanoyl, n-C12:0) + Phosphate  (cytoplasm)
   Genes: ECD_01255 or ECD_00366

10. Lysophospholipase L2 (acyltransferase, 2-acyl-glycerophosphoethanolamine, n-C12:0)
   2-Acyl-sn-glycero-3-phosphoethanolamine (n-C12:0) + Phosphatidylglycerol (didodecanoyl, n-C12:0) => acyl phosphatidylglycerol (n-C12:0) + sn-Glycero-3-phosphoethanolamine  (cytoplasm)
   Genes: ECD_03704

11. Glycerophosphodiester phosphodiesterase (Glycerophosphoethanolamine), EC 3.1.4.2, 3.1.4.46
   sn-Glycero-3-phosphoethanolamine + H2O => Ethanolamine + Glycerol 3-phosphate + H+  (cytoplasm)
   Genes: ECD_03298

12. acyl-phosphate:glycerol-3-phosphate acyltransferase (C14:0)
   Glycerol 3-phosphate + Tetradecanoyl-phosphate (n-C14:0) => 1-tetradecanoyl-sn-glycerol 3-phosphate + H+ + Phosphate  (cytoplasm)
   Genes: ECD_02929

13. 1-tetradecanoyl-sn-glycerol 3-phosphate O-acyltransferase (n-C14:0), EC 2.3.1.51
   1-tetradecanoyl-sn-glycerol 3-phosphate + Myristoyl-ACP (n-C14:0ACP) => acyl carrier protein + 1,2-ditetradecanoyl-sn-glycerol 3-phosphate  (cytoplasm)
   Genes: ECD_02890

14. CDP-diacylglycerol synthetase (n-C14:0), EC 2.7.7.41
   CTP + H+ + 1,2-ditetradecanoyl-sn-glycerol 3-phosphate => CDP-1,2-ditetradecanoylglycerol + Diphosphate  (cytoplasm)
   Genes: ECD_00173

15. CDP-Diacylglycerol pyrophostatase (n-C14:0), EC 3.6.1.26
   CDP-1,2-ditetradecanoylglycerol + H2O => CMP + 2 H+ + 1,2-ditetradecanoyl-sn-glycerol 3-phosphate  (cytoplasm)
   Genes: ECD_03803

16. Phosphatidate phosphatase (n-C14:0)
   H2O + 1,2-ditetradecanoyl-sn-glycerol 3-phosphate => 1,2-Diacyl-sn-glycerol (ditetradecanoyl, n-C14:0) + Phosphate  (cytoplasm)
   Genes: ECD_01255

17. diacylglycerol kinase (n-C14:0)
   1,2-Diacyl-sn-glycerol (ditetradecanoyl, n-C14:0) + ATP => ADP + H+ + 1,2-ditetradecanoyl-sn-glycerol 3-phosphate  (cytoplasm)
   Genes: ECD_03914

18. Phosphatidylglycerol synthase (n-C14:0)
   CDP-1,2-ditetradecanoylglycerol + Glycerol 3-phosphate => CMP + H+ + Phosphatidylglycerophosphate (ditetradecanoyl, n-C14:0)  (cytoplasm)
   Genes: ECD_01877

19. phosphatidylglycerol phosphate phosphatase (n-C14:0)
   H2O + Phosphatidylglycerophosphate (ditetradecanoyl, n-C14:0) => Phosphatidylglycerol (ditetradecanoyl, n-C14:0) + Phosphate  (cytoplasm)
   Genes: ECD_01255 or ECD_00366

20. Lysophospholipase L2 (acyltransferase, 2-acyl-glycerophosphoethanolamine, n-C14:0)
   2-Acyl-sn-glycero-3-phosphoethanolamine (n-C14:0) + Phosphatidylglycerol (ditetradecanoyl, n-C14:0) => acyl phosphatidylglycerol (n-C14:0) + sn-Glycero-3-phosphoethanolamine  (cytoplasm)
   Genes: ECD_03704

21. Lysophospholipase L2 (acyltransferase, 2-acyl-glycerophosphoglycerol, n-C14:0)
   2-Acyl-sn-glycero-3-phosphoglycerol (n-C14:0) + Phosphatidylglycerol (ditetradecanoyl, n-C14:0) => acyl phosphatidylglycerol (n-C14:0) + Glycerophosphoglycerol  (cytoplasm)
   Genes: ECD_03704

22. Glycerophosphodiester phosphodiesterase (Glycerophosphoglycerol), EC 3.1.4.46
   Glycerophosphoglycerol + H2O => Glycerol 3-phosphate + Glycerol + H+  (cytoplasm)
   Genes: ECD_03298

23. acyl-phosphate:glycerol-3-phosphate acyltransferase (C14:1)
   Glycerol 3-phosphate + Tetradecanoyl-phosphate (n-C14:1) => 1-tetradec-7-enoyl-sn-glycerol 3-phosphate + H+ + Phosphate  (cytoplasm)
   Genes: ECD_02929

24. 1-tetradec-7-enoyl-sn-glycerol 3-phosphate O-acyltransferase (n-C14:1), EC 2.3.1.51
   1-tetradec-7-enoyl-sn-glycerol 3-phosphate + cis-tetradec-7-enoyl-[acyl-carrier protein] (n-C14:1) => acyl carrier protein + 1,2-ditetradec-7-enoyl-sn-glycerol 3-phosphate  (cytoplasm)
   Genes: ECD_02890

25. CDP-diacylglycerol synthetase (n-C14:1), EC 2.7.7.41
   CTP + H+ + 1,2-ditetradec-7-enoyl-sn-glycerol 3-phosphate => CDP-1,2-ditetradec-7-enoylglycerol + Diphosphate  (cytoplasm)
   Genes: ECD_00173

26. CDP-Diacylglycerol pyrophostatase (n-C14:1), EC 3.6.1.26
   CDP-1,2-ditetradec-7-enoylglycerol + H2O => CMP + 2 H+ + 1,2-ditetradec-7-enoyl-sn-glycerol 3-phosphate  (cytoplasm)
   Genes: ECD_03803

27. Phosphatidate phosphatase (n-C14:1)
   H2O + 1,2-ditetradec-7-enoyl-sn-glycerol 3-phosphate => 1,2-Diacyl-sn-glycerol (ditetradec-7-enoyl, n-C14:1) + Phosphate  (cytoplasm)
   Genes: ECD_01255

28. diacylglycerol kinase (n-C14:1)
   1,2-Diacyl-sn-glycerol (ditetradec-7-enoyl, n-C14:1) + ATP => ADP + H+ + 1,2-ditetradec-7-enoyl-sn-glycerol 3-phosphate  (cytoplasm)
   Genes: ECD_03914

29. Phosphatidylglycerol synthase (n-C14:1)
   CDP-1,2-ditetradec-7-enoylglycerol + Glycerol 3-phosphate => CMP + H+ + Phosphatidylglycerophosphate (ditetradec-7-enoyl, n-C14:1)  (cytoplasm)
   Genes: ECD_01877

30. phosphatidylglycerol phosphate phosphatase (n-C14:1)
   H2O + Phosphatidylglycerophosphate (ditetradec-7-enoyl, n-C14:1) => Phosphatidylglycerol (ditetradec-7-enoyl, n-C14:1) + Phosphate  (cytoplasm)
   Genes: ECD_01255 or ECD_00366

31. Lysophospholipase L2 (acyltransferase, 2-acyl-glycerophosphoethanolamine, n-C14:1)
   2-Acyl-sn-glycero-3-phosphoethanolamine (n-C14:1) + Phosphatidylglycerol (ditetradec-7-enoyl, n-C14:1) => acyl phosphatidylglycerol (n-C14:1) + sn-Glycero-3-phosphoethanolamine  (cytoplasm)
   Genes: ECD_03704

32. Lysophospholipase L2 (acyltransferase, 2-acyl-glycerophosphoglycerol, n-C14:1)
   2-Acyl-sn-glycero-3-phosphoglycerol (n-C14:1) + Phosphatidylglycerol (ditetradec-7-enoyl, n-C14:1) => acyl phosphatidylglycerol (n-C14:1) + Glycerophosphoglycerol  (cytoplasm)
   Genes: ECD_03704

33. Phosphatidylserine syntase (n-C14:1)
   CDP-1,2-ditetradec-7-enoylglycerol + L-Serine => CMP + H+ + phosphatidylserine (ditetradec-7-enoyl, n-C14:1)  (cytoplasm)
   Genes: ECD_02479

34. Phosphatidylserine decarboxylase (n-C14:1)
   H+ + phosphatidylserine (ditetradec-7-enoyl, n-C14:1) => CO2 + phosphatidylethanolamine (ditetradec-7-enoyl, n-C14:1)  (cytoplasm)
   Genes: ECD_04030

35. acyl-phosphate:glycerol-3-phosphate acyltransferase (C16:0)
   Glycerol 3-phosphate + Hexadecanoyl-phosphate (n-C16:0) => 1-hexadecanoyl-sn-glycerol 3-phosphate + H+ + Phosphate  (cytoplasm)
   Genes: ECD_02929

36. 1-hexadecanoyl-sn-glycerol 3-phosphate O-acyltransferase (n-C16:0), EC 2.3.1.51
   1-hexadecanoyl-sn-glycerol 3-phosphate + Palmitoyl-ACP (n-C16:0ACP) => acyl carrier protein + 1,2-dihexadecanoyl-sn-glycerol 3-phosphate  (cytoplasm)
   Genes: ECD_02890

37. CDP-diacylglycerol synthetase (n-C16:0), EC 2.7.7.41
   CTP + H+ + 1,2-dihexadecanoyl-sn-glycerol 3-phosphate => CDP-1,2-dihexadecanoylglycerol + Diphosphate  (cytoplasm)
   Genes: ECD_00173

38. CDP-Diacylglycerol pyrophostatase (n-C16:0), EC 3.6.1.26
   CDP-1,2-dihexadecanoylglycerol + H2O => CMP + 2 H+ + 1,2-dihexadecanoyl-sn-glycerol 3-phosphate  (cytoplasm)
   Genes: ECD_03803

39. Phosphatidate phosphatase (n-C16:0), EC 3.1.3.4
   H2O + 1,2-dihexadecanoyl-sn-glycerol 3-phosphate => 1,2-Diacyl-sn-glycerol (dihexadecanoyl, n-C16:0) + Phosphate  (cytoplasm)
   Genes: ECD_01255

40. diacylglycerol kinase (n-C16:0), EC 2.7.1.107
   1,2-Diacyl-sn-glycerol (dihexadecanoyl, n-C16:0) + ATP => ADP + H+ + 1,2-dihexadecanoyl-sn-glycerol 3-phosphate  (cytoplasm)
   Genes: ECD_03914

41. Phosphatidylglycerol synthase (n-C16:0), EC 2.7.8.5
   CDP-1,2-dihexadecanoylglycerol + Glycerol 3-phosphate => CMP + H+ + Phosphatidylglycerophosphate (dihexadecanoyl, n-C16:0)  (cytoplasm)
   Genes: ECD_01877

42. phosphatidylglycerol phosphate phosphatase (n-C16:0), EC 3.1.3.27
   H2O + Phosphatidylglycerophosphate (dihexadecanoyl, n-C16:0) => Phosphatidylglycerol (dihexadecanoyl, n-C16:0) + Phosphate  (cytoplasm)
   Genes: ECD_00366 or ECD_01255

43. Lysophospholipase L2 (acyltransferase, 2-acyl-glycerophosphoethanolamine, n-C16:0)
   2-Acyl-sn-glycero-3-phosphoethanolamine (n-C16:0) + Phosphatidylglycerol (dihexadecanoyl, n-C16:0) => acyl phosphatidylglycerol (n-C16:0) + sn-Glycero-3-phosphoethanolamine  (cytoplasm)
   Genes: ECD_03704

44. Lysophospholipase L2 (acyltransferase, 2-acyl-glycerophosphoglycerol, n-C16:0)
   2-Acyl-sn-glycero-3-phosphoglycerol (n-C16:0) + Phosphatidylglycerol (dihexadecanoyl, n-C16:0) => acyl phosphatidylglycerol (n-C16:0) + Glycerophosphoglycerol  (cytoplasm)
   Genes: ECD_03704

45. Phosphatidylserine syntase (n-C16:0), EC 2.7.8.8
   CDP-1,2-dihexadecanoylglycerol + L-Serine => CMP + H+ + phosphatidylserine (dihexadecanoyl, n-C16:0)  (cytoplasm)
   Genes: ECD_02479

46. Phosphatidylserine decarboxylase (n-C16:0), EC 4.1.1.65
   H+ + phosphatidylserine (dihexadecanoyl, n-C16:0) => CO2 + phosphatidylethanolamine (dihexadecanoyl, n-C16:0)  (cytoplasm)
   Genes: ECD_04030

47. acyl-phosphate:glycerol-3-phosphate acyltransferase (C16:1)
   Glycerol 3-phosphate + Hexadecanoyl-phosphate (n-C16:1) => 1-hexadec-9-enoyl-sn-glycerol 3-phosphate + H+ + Phosphate  (cytoplasm)
   Genes: ECD_02929

48. 1-hexadec-7-enoyl-sn-glycerol 3-phosphate O-acyltransferase (n-C16:1), EC 2.3.1.51
   1-hexadec-9-enoyl-sn-glycerol 3-phosphate + cis-hexadec-9-enoyl-[acyl-carrier protein] (n-C16:1) => acyl carrier protein + 1,2-dihexadec-9-enoyl-sn-glycerol 3-phosphate  (cytoplasm)
   Genes: ECD_02890

49. CDP-diacylglycerol synthetase (n-C16:1), EC 2.7.7.41
   CTP + H+ + 1,2-dihexadec-9-enoyl-sn-glycerol 3-phosphate => CDP-1,2-dihexadec-9-enoylglycerol + Diphosphate  (cytoplasm)
   Genes: ECD_00173

50. CDP-Diacylglycerol pyrophostatase (n-C16:1), EC 3.6.1.26
   CDP-1,2-dihexadec-9-enoylglycerol + H2O => CMP + 2 H+ + 1,2-dihexadec-9-enoyl-sn-glycerol 3-phosphate  (cytoplasm)
   Genes: ECD_03803

51. Phosphatidate phosphatase (n-C16:1)
   H2O + 1,2-dihexadec-9-enoyl-sn-glycerol 3-phosphate => 1,2-Diacyl-sn-glycerol (dihexadec-9-enoyl, n-C16:1) + Phosphate  (cytoplasm)
   Genes: ECD_01255

52. diacylglycerol kinase (n-C16:1)
   1,2-Diacyl-sn-glycerol (dihexadec-9-enoyl, n-C16:1) + ATP => ADP + H+ + 1,2-dihexadec-9-enoyl-sn-glycerol 3-phosphate  (cytoplasm)
   Genes: ECD_03914

53. Phosphatidylglycerol synthase (n-C16:1), EC 2.7.8.5
   CDP-1,2-dihexadec-9-enoylglycerol + Glycerol 3-phosphate => CMP + H+ + Phosphatidylglycerophosphate (dihexadec-9-enoyl, n-C16:1)  (cytoplasm)
   Genes: ECD_01877

54. phosphatidylglycerol phosphate phosphatase (n-C16:1), EC 3.1.3.27
   H2O + Phosphatidylglycerophosphate (dihexadec-9-enoyl, n-C16:1) => Phosphatidylglycerol (dihexadec-9-enoyl, n-C16:1) + Phosphate  (cytoplasm)
   Genes: ECD_01255 or ECD_00366

55. cyclopropane fatty acid synthase (Phosphatidylglycerol, n-C16:0), EC 2.1.1.79
   2 S-Adenosyl-L-methionine + Phosphatidylglycerol (dihexadec-9-enoyl, n-C16:1) => 2 S-Adenosyl-L-homocysteine + cyclopropane phosphatidylglycerol (dihexadec-9,10-cyclo-anoyl, n-C16:0 cyclo) + 2 H+  (cytoplasm)
   Genes: ECD_01632

56. Lysophospholipase L2 (acyltransferase, 2-acyl-glycerophosphoethanolamine, n-C16:1)
   2-Acyl-sn-glycero-3-phosphoethanolamine (n-C16:1) + Phosphatidylglycerol (dihexadec-9-enoyl, n-C16:1) => acyl phosphatidylglycerol (n-C16:1) + sn-Glycero-3-phosphoethanolamine  (cytoplasm)
   Genes: ECD_03704

57. Lysophospholipase L2 (acyltransferase, 2-acyl-glycerophosphoglycerol, n-C16:1)
   2-Acyl-sn-glycero-3-phosphoglycerol (n-C16:1) + Phosphatidylglycerol (dihexadec-9-enoyl, n-C16:1) => acyl phosphatidylglycerol (n-C16:1) + Glycerophosphoglycerol  (cytoplasm)
   Genes: ECD_03704

58. Phosphatidylserine syntase (n-C16:1), EC 2.7.8.8
   CDP-1,2-dihexadec-9-enoylglycerol + L-Serine => CMP + H+ + phosphatidylserine (dihexadec-9-enoyl, n-C16:1)  (cytoplasm)
   Genes: ECD_02479

59. Phosphatidylserine decarboxylase (n-C16:1), EC 4.1.1.65
   H+ + phosphatidylserine (dihexadec-9-enoyl, n-C16:1) => CO2 + phosphatidylethanolamine (dihexadec-9enoyl, n-C16:1)  (cytoplasm)
   Genes: ECD_04030

60. cyclopropane fatty acid synthase (Phosphatidylethanolamine, n-C16:0), EC 2.1.1.79
   2 S-Adenosyl-L-methionine + phosphatidylethanolamine (dihexadec-9enoyl, n-C16:1) => 2 S-Adenosyl-L-homocysteine + cyclopropane phosphatidylethanolamine (dihexadec-9,10-cyclo-anoyl, n-C16:0 cyclo) + 2 H+  (cytoplasm)
   Genes: ECD_01632

61. acyl-phosphate:glycerol-3-phosphate acyltransferase (C18:0)
   Glycerol 3-phosphate + Octadecanoyl-phosphate (n-C18:0) => 1-octadecanoyl-sn-glycerol 3-phosphate + H+ + Phosphate  (cytoplasm)
   Genes: ECD_02929

62. 1-octadecanoyl-sn-glycerol 3-phosphate O-acyltransferase (n-C18:0), EC 2.3.1.51
   1-octadecanoyl-sn-glycerol 3-phosphate + Octadecanoyl-ACP (n-C18:0ACP) => acyl carrier protein + 1,2-dioctadecanoyl-sn-glycerol 3-phosphate  (cytoplasm)
   Genes: ECD_02890

63. CDP-diacylglycerol synthetase (n-C18:0), EC 2.7.7.41
   CTP + H+ + 1,2-dioctadecanoyl-sn-glycerol 3-phosphate => CDP-1,2-dioctadecanoylglycerol + Diphosphate  (cytoplasm)
   Genes: ECD_00173

64. CDP-Diacylglycerol pyrophostatase (n-C18:0), EC 3.6.1.26
   CDP-1,2-dioctadecanoylglycerol + H2O => CMP + 2 H+ + 1,2-dioctadecanoyl-sn-glycerol 3-phosphate  (cytoplasm)
   Genes: ECD_03803

65. Phosphatidate phosphatase (n-C18:0)
   H2O + 1,2-dioctadecanoyl-sn-glycerol 3-phosphate => 1,2-Diacyl-sn-glycerol (dioctadecanoyl, n-C18:0) + Phosphate  (cytoplasm)
   Genes: ECD_01255

66. diacylglycerol kinase (n-C18:0)
   1,2-Diacyl-sn-glycerol (dioctadecanoyl, n-C18:0) + ATP => ADP + H+ + 1,2-dioctadecanoyl-sn-glycerol 3-phosphate  (cytoplasm)
   Genes: ECD_03914

67. Phosphatidylglycerol synthase (n-C18:0), EC 2.7.8.5
   CDP-1,2-dioctadecanoylglycerol + Glycerol 3-phosphate => CMP + H+ + Phosphatidylglycerophosphate (dioctadecanoyl, n-C18:0)  (cytoplasm)
   Genes: ECD_01877

68. phosphatidylglycerol phosphate phosphatase (n-C18:0), EC 3.1.3.27
   H2O + Phosphatidylglycerophosphate (dioctadecanoyl, n-C18:0) => Phosphatidylglycerol (dioctadecanoyl, n-C18:0) + Phosphate  (cytoplasm)
   Genes: ECD_00366 or ECD_01255

69. Lysophospholipase L2 (acyltransferase, 2-acyl-glycerophosphoethanolamine, n-C18:0)
   2-Acyl-sn-glycero-3-phosphoethanolamine (n-C18:0) + Phosphatidylglycerol (dioctadecanoyl, n-C18:0) => acyl phosphatidylglycerol (n-C18:0) + sn-Glycero-3-phosphoethanolamine  (cytoplasm)
   Genes: ECD_03704

70. Lysophospholipase L2 (acyltransferase, 2-acyl-glycerophosphoglycerol, n-C18:0)
   2-Acyl-sn-glycero-3-phosphoglycerol (n-C18:0) + Phosphatidylglycerol (dioctadecanoyl, n-C18:0) => acyl phosphatidylglycerol (n-C18:0) + Glycerophosphoglycerol  (cytoplasm)
   Genes: ECD_03704

71. Phosphatidylserine syntase (n-C18:0), EC 2.7.8.8
   CDP-1,2-dioctadecanoylglycerol + L-Serine => CMP + H+ + phosphatidylserine (dioctadecanoyl, n-C18:0)  (cytoplasm)
   Genes: ECD_02479

72. Phosphatidylserine decarboxylase (n-C18:0), EC 4.1.1.65
   H+ + phosphatidylserine (dioctadecanoyl, n-C18:0) => CO2 + phosphatidylethanolamine (dioctadecanoyl, n-C18:0)  (cytoplasm)
   Genes: ECD_04030

73. acyl-phosphate:glycerol-3-phosphate acyltransferase (C18:1)
   Glycerol 3-phosphate + Octadecanoyl-phosphate (n-C18:1) => 1-octadec-11-enoyl-sn-glycerol 3-phosphate + H+ + Phosphate  (cytoplasm)
   Genes: ECD_02929

74. 1-octadec-7-enoyl-sn-glycerol 3-phosphate O-acyltransferase (n-C18:1), EC 2.3.1.51
   1-octadec-11-enoyl-sn-glycerol 3-phosphate + cis-octadec-11-enoyl-[acyl-carrier protein] (n-C18:1) => acyl carrier protein + 1,2-dioctadec-11-enoyl-sn-glycerol 3-phosphate  (cytoplasm)
   Genes: ECD_02890

75. CDP-diacylglycerol synthetase (n-C18:1), EC 2.7.7.41
   CTP + H+ + 1,2-dioctadec-11-enoyl-sn-glycerol 3-phosphate => CDP-1,2-dioctadec-11-enoylglycerol + Diphosphate  (cytoplasm)
   Genes: ECD_00173

76. CDP-Diacylglycerol pyrophostatase (n-C18:1), EC 3.6.1.26
   CDP-1,2-dioctadec-11-enoylglycerol + H2O => CMP + 2 H+ + 1,2-dioctadec-11-enoyl-sn-glycerol 3-phosphate  (cytoplasm)
   Genes: ECD_03803

77. Phosphatidate phosphatase (n-C18:1)
   H2O + 1,2-dioctadec-11-enoyl-sn-glycerol 3-phosphate => 1,2-Diacyl-sn-glycerol (dioctadec-11-enoyl, n-C18:1) + Phosphate  (cytoplasm)
   Genes: ECD_01255

78. diacylglycerol kinase (n-C18:1)
   1,2-Diacyl-sn-glycerol (dioctadec-11-enoyl, n-C18:1) + ATP => ADP + H+ + 1,2-dioctadec-11-enoyl-sn-glycerol 3-phosphate  (cytoplasm)
   Genes: ECD_03914

79. Phosphatidylglycerol synthase (n-C18:1), EC 2.7.8.5
   CDP-1,2-dioctadec-11-enoylglycerol + Glycerol 3-phosphate => CMP + H+ + Phosphatidylglycerophosphate (dioctadec-11-enoyl, n-C18:1)  (cytoplasm)
   Genes: ECD_01877

80. phosphatidylglycerol phosphate phosphatase (n-C18:1), EC 3.1.3.27
   H2O + Phosphatidylglycerophosphate (dioctadec-11-enoyl, n-C18:1) => Phosphatidylglycerol (dioctadec-11-enoyl, n-C18:1) + Phosphate  (cytoplasm)
   Genes: ECD_01255 or ECD_00366

81. cyclopropane fatty acid synthase (Phosphatidylglycerol, n-C18:0), EC 2.1.1.79
   2 S-Adenosyl-L-methionine + Phosphatidylglycerol (dioctadec-11-enoyl, n-C18:1) => 2 S-Adenosyl-L-homocysteine + cyclopropane phosphatidylglycerol (dioctadec-11,12-cyclo-anoyl, n-C18:0 cyclo) + 2 H+  (cytoplasm)
   Genes: ECD_01632

82. Lysophospholipase L2 (acyltransferase, 2-acyl-glycerophosphoethanolamine, n-C18:1)
   2-Acyl-sn-glycero-3-phosphoethanolamine (n-C18:1) + Phosphatidylglycerol (dioctadec-11-enoyl, n-C18:1) => acyl phosphatidylglycerol (n-C18:1) + sn-Glycero-3-phosphoethanolamine  (cytoplasm)
   Genes: ECD_03704

83. Lysophospholipase L2 (acyltransferase, 2-acyl-glycerophosphoglycerol, n-C18:1)
   2-Acyl-sn-glycero-3-phosphoglycerol (n-C18:1) + Phosphatidylglycerol (dioctadec-11-enoyl, n-C18:1) => acyl phosphatidylglycerol (n-C18:1) + Glycerophosphoglycerol  (cytoplasm)
   Genes: ECD_03704

84. Phosphatidylserine syntase (n-C18:1), EC 2.7.8.8
   CDP-1,2-dioctadec-11-enoylglycerol + L-Serine => CMP + H+ + phosphatidylserine (dioctadec-11-enoyl, n-C18:1)  (cytoplasm)
   Genes: ECD_02479

85. Phosphatidylserine decarboxylase (n-C18:1), EC 4.1.1.65
   H+ + phosphatidylserine (dioctadec-11-enoyl, n-C18:1) => CO2 + phosphatidylethanolamine (dioctadec-11-enoyl, n-C18:1)  (cytoplasm)
   Genes: ECD_04030

86. cyclopropane fatty acid synthase (Phosphatidylethanolamine, n-C18:0), EC 2.1.1.79
   2 S-Adenosyl-L-methionine + phosphatidylethanolamine (dioctadec-11-enoyl, n-C18:1) => 2 S-Adenosyl-L-homocysteine + cyclopropane phosphatidylethanolamine (dioctadec-11,12-cyclo-anoyl, n-C18:0 cyclo) + 2 H+  (cytoplasm)
   Genes: ECD_01632

87. glycerol-3-phosphate acyltransferase (C12:0), EC 2.3.1.15
   Dodecanoyl-ACP (n-C12:0ACP) + Glycerol 3-phosphate => 1-dodecanoyl-sn-glycerol 3-phosphate + acyl carrier protein  (cytoplasm)
   Genes: ECD_01090 and ECD_03913

88. glycerol-3-phosphate acyltransferase (C14:0), EC 2.3.1.15
   Glycerol 3-phosphate + Myristoyl-ACP (n-C14:0ACP) => 1-tetradecanoyl-sn-glycerol 3-phosphate + acyl carrier protein  (cytoplasm)
   Genes: ECD_01090 and ECD_03913

89. glycerol-3-phosphate acyltransferase (C14:1), EC 2.3.1.15
   Glycerol 3-phosphate + cis-tetradec-7-enoyl-[acyl-carrier protein] (n-C14:1) => 1-tetradec-7-enoyl-sn-glycerol 3-phosphate + acyl carrier protein  (cytoplasm)
   Genes: ECD_01090 and ECD_03913

90. glycerol-3-phosphate acyltransferase (C16:0), EC 2.3.1.15
   Glycerol 3-phosphate + Palmitoyl-ACP (n-C16:0ACP) => 1-hexadecanoyl-sn-glycerol 3-phosphate + acyl carrier protein  (cytoplasm)
   Genes: ECD_01090 and ECD_03913

91. glycerol-3-phosphate acyltransferase (C16:1), EC 2.3.1.15
   Glycerol 3-phosphate + cis-hexadec-9-enoyl-[acyl-carrier protein] (n-C16:1) => 1-hexadec-9-enoyl-sn-glycerol 3-phosphate + acyl carrier protein  (cytoplasm)
   Genes: ECD_01090 and ECD_03913

92. glycerol-3-phosphate acyltransferase (C18:0), EC 2.3.1.15
   Glycerol 3-phosphate + Octadecanoyl-ACP (n-C18:0ACP) => 1-octadecanoyl-sn-glycerol 3-phosphate + acyl carrier protein  (cytoplasm)
   Genes: ECD_01090 and ECD_03913

93. glycerol-3-phosphate acyltransferase (C18:1), EC 2.3.1.15
   Glycerol 3-phosphate + cis-octadec-11-enoyl-[acyl-carrier protein] (n-C18:1) => 1-octadec-11-enoyl-sn-glycerol 3-phosphate + acyl carrier protein  (cytoplasm)
   Genes: ECD_01090 and ECD_03913

94. Phosphatidylserine syntase (n-C14:0)
   CDP-1,2-ditetradecanoylglycerol + L-Serine => CMP + H+ + phosphatidylserine (ditetradecanoyl, n-C14:0)  (cytoplasm)
   Genes: ECD_02479

95. Phosphatidylserine decarboxylase (n-C14:0)
   H+ + phosphatidylserine (ditetradecanoyl, n-C14:0) => CO2 + phosphatidylethanolamine (ditetradecanoyl, n-C14:0)  (cytoplasm)
   Genes: ECD_04030

96. Lysophospholipase L2 (acyltransferase, 2-acyl-glycerophosphoglycerol, n-C12:0)
   2-Acyl-sn-glycero-3-phosphoglycerol (n-C12:0) + Phosphatidylglycerol (didodecanoyl, n-C12:0) => acyl phosphatidylglycerol (n-C12:0) + Glycerophosphoglycerol  (cytoplasm)
   Genes: ECD_03704

97. Phosphatidylserine syntase (n-C12:0), EC 2.7.8.8
   CDP-1,2-didodecanoylglycerol + L-Serine => CMP + H+ + phosphatidylserine (didodecanoyl, n-C12:0)  (cytoplasm)
   Genes: ECD_02479

98. Phosphatidylserine decarboxylase (n-C12:0), EC 4.1.1.65
   H+ + phosphatidylserine (didodecanoyl, n-C12:0) => CO2 + phosphatidylethanolamine (didodecanoyl, n-C12:0)  (cytoplasm)
   Genes: ECD_04030

99. acylphosphatase (C12:0)
   Dodecanoly-phosphate (n-C12:0) + H2O => Dodecanoate (n-C12:0) + 2 H+ + Phosphate  (cytoplasm)
   Genes: ECD_00972

100. 2-acyl-glycerophospho-ethanolamine acyltransferase (n-C12:0)
   2-Acyl-sn-glycero-3-phosphoethanolamine (n-C12:0) + ATP + Dodecanoate (n-C12:0) => AMP + phosphatidylethanolamine (didodecanoyl, n-C12:0) + Diphosphate  (cytoplasm)
   Genes: ECD_02684

101. 2-acyl-glycerophospho-glycerol acyltransferase (n-C12:0)
   2-Acyl-sn-glycero-3-phosphoglycerol (n-C12:0) + ATP + Dodecanoate (n-C12:0) => AMP + Phosphatidylglycerol (didodecanoyl, n-C12:0) + Diphosphate  (cytoplasm)
   Genes: ECD_02684

102. acyl-(acyl carrier protein):phosphate acyltransferase (C14:0)
   H+ + Myristoyl-ACP (n-C14:0ACP) + Phosphate => acyl carrier protein + Tetradecanoyl-phosphate (n-C14:0)  (cytoplasm)
   Genes: ECD_01090 and ECD_01086

103. acylphosphatase (C14:0)
   H2O + Tetradecanoyl-phosphate (n-C14:0) => 2 H+ + Phosphate + tetradecanoate (n-C14:0)  (cytoplasm)
   Genes: ECD_00972

104. 2-acyl-glycerophospho-ethanolamine acyltransferase (n-C14:0)
   2-Acyl-sn-glycero-3-phosphoethanolamine (n-C14:0) + ATP + tetradecanoate (n-C14:0) => AMP + phosphatidylethanolamine (ditetradecanoyl, n-C14:0) + Diphosphate  (cytoplasm)
   Genes: ECD_02684

105. 2-acyl-glycerophospho-glycerol acyltransferase (n-C14:0)
   2-Acyl-sn-glycero-3-phosphoglycerol (n-C14:0) + ATP + tetradecanoate (n-C14:0) => AMP + Phosphatidylglycerol (ditetradecanoyl, n-C14:0) + Diphosphate  (cytoplasm)
   Genes: ECD_02684

106. acyl-(acyl carrier protein):phosphate acyltransferase (C14:1)
   H+ + Phosphate + cis-tetradec-7-enoyl-[acyl-carrier protein] (n-C14:1) => acyl carrier protein + Tetradecanoyl-phosphate (n-C14:1)  (cytoplasm)
   Genes: ECD_01090 and ECD_01086

107. acylphosphatase (C14:1)
   H2O + Tetradecanoyl-phosphate (n-C14:1) => 2 H+ + Phosphate + tetradecenoate (n-C14:1)  (cytoplasm)
   Genes: ECD_00972

108. 2-acyl-glycerophospho-ethanolamine acyltransferase (n-C14:1)
   2-Acyl-sn-glycero-3-phosphoethanolamine (n-C14:1) + ATP + tetradecenoate (n-C14:1) => AMP + phosphatidylethanolamine (ditetradec-7-enoyl, n-C14:1) + Diphosphate  (cytoplasm)
   Genes: ECD_02684

109. 2-acyl-glycerophospho-glycerol acyltransferase (n-C14:1)
   2-Acyl-sn-glycero-3-phosphoglycerol (n-C14:1) + ATP + tetradecenoate (n-C14:1) => AMP + Phosphatidylglycerol (ditetradec-7-enoyl, n-C14:1) + Diphosphate  (cytoplasm)
   Genes: ECD_02684

110. acyl-(acyl carrier protein):phosphate acyltransferase (C16:0)
   H+ + Palmitoyl-ACP (n-C16:0ACP) + Phosphate => acyl carrier protein + Hexadecanoyl-phosphate (n-C16:0)  (cytoplasm)
   Genes: ECD_01090 and ECD_01086

111. acylphosphatase (C16:0)
   H2O + Hexadecanoyl-phosphate (n-C16:0) => 2 H+ + Hexadecanoate (n-C16:0) + Phosphate  (cytoplasm)
   Genes: ECD_00972

112. 2-acyl-glycerophospho-ethanolamine acyltransferase (n-C16:0), EC 2.3.1.40
   2-Acyl-sn-glycero-3-phosphoethanolamine (n-C16:0) + ATP + Hexadecanoate (n-C16:0) => AMP + phosphatidylethanolamine (dihexadecanoyl, n-C16:0) + Diphosphate  (cytoplasm)
   Genes: ECD_02684

113. 2-acyl-glycerophospho-glycerol acyltransferase (n-C16:0)
   2-Acyl-sn-glycero-3-phosphoglycerol (n-C16:0) + ATP + Hexadecanoate (n-C16:0) => AMP + Phosphatidylglycerol (dihexadecanoyl, n-C16:0) + Diphosphate  (cytoplasm)
   Genes: ECD_02684

114. acyl-(acyl carrier protein):phosphate acyltransferase (C16:1)
   H+ + cis-hexadec-9-enoyl-[acyl-carrier protein] (n-C16:1) + Phosphate => acyl carrier protein + Hexadecanoyl-phosphate (n-C16:1)  (cytoplasm)
   Genes: ECD_01090 and ECD_01086

115. acylphosphatase (C16:1)
   H2O + Hexadecanoyl-phosphate (n-C16:1) => 2 H+ + Hexadecenoate (n-C16:1) + Phosphate  (cytoplasm)
   Genes: ECD_00972

116. 2-acyl-glycerophospho-ethanolamine acyltransferase (n-C16:1)
   2-Acyl-sn-glycero-3-phosphoethanolamine (n-C16:1) + ATP + Hexadecenoate (n-C16:1) => AMP + phosphatidylethanolamine (dihexadec-9enoyl, n-C16:1) + Diphosphate  (cytoplasm)
   Genes: ECD_02684

117. 2-acyl-glycerophospho-glycerol acyltransferase (n-C16:1)
   2-Acyl-sn-glycero-3-phosphoglycerol (n-C16:1) + ATP + Hexadecenoate (n-C16:1) => AMP + Phosphatidylglycerol (dihexadec-9-enoyl, n-C16:1) + Diphosphate  (cytoplasm)
   Genes: ECD_02684

118. acyl-(acyl carrier protein):phosphate acyltransferase (C18:0)
   H+ + Octadecanoyl-ACP (n-C18:0ACP) + Phosphate => acyl carrier protein + Octadecanoyl-phosphate (n-C18:0)  (cytoplasm)
   Genes: ECD_01090 and ECD_01086

119. acylphosphatase (C18:0)
   H2O + Octadecanoyl-phosphate (n-C18:0) => 2 H+ + octadecanoate (n-C18:0) + Phosphate  (cytoplasm)
   Genes: ECD_00972

120. 2-acyl-glycerophospho-ethanolamine acyltransferase (n-C18:0), EC 2.3.1.40
   2-Acyl-sn-glycero-3-phosphoethanolamine (n-C18:0) + ATP + octadecanoate (n-C18:0) => AMP + phosphatidylethanolamine (dioctadecanoyl, n-C18:0) + Diphosphate  (cytoplasm)
   Genes: ECD_02684

121. 2-acyl-glycerophospho-glycerol acyltransferase (n-C18:0)
   2-Acyl-sn-glycero-3-phosphoglycerol (n-C18:0) + ATP + octadecanoate (n-C18:0) => AMP + Phosphatidylglycerol (dioctadecanoyl, n-C18:0) + Diphosphate  (cytoplasm)
   Genes: ECD_02684

122. acyl-(acyl carrier protein):phosphate acyltransferase (C18:1)
   H+ + cis-octadec-11-enoyl-[acyl-carrier protein] (n-C18:1) + Phosphate => acyl carrier protein + Octadecanoyl-phosphate (n-C18:1)  (cytoplasm)
   Genes: ECD_01090 and ECD_01086

123. acylphosphatase (C18:1)
   H2O + Octadecanoyl-phosphate (n-C18:1) => 2 H+ + octadecenoate (n-C18:1) + Phosphate  (cytoplasm)
   Genes: ECD_00972